Lactobacillus rhamnosus Lc 705 (Tjmoutinho/Lactobacillus): Terpenoid backbone biosynthesis
Organism: Lacticaseibacillus rhamnosus Lc 705
9 reactions and 10 genes.
The model file names no subsystems; reactions are grouped by the subsystem or pathway that their identifiers have in BiGG, VMH, KEGG or MetaCyc, so a group may be only a fragment of its pathway.

reaction | equation | compartment | EC | gene rule | PMID
ATP:(R)-mevalonate 5-phosphotransferase | ATP + Mevalonic acid ⇌ ADP + H+ + 5-phosphomevalonate | cytosol | 2.7.1.36 | 568704_._3_._peg_._1396 | -
ATP:(R)-5-phosphomevalonate phosphotransferase | ATP + H+ + 5-phosphomevalonate ⇌ ADP + 5-diphosphomevalonate | cytosol | 2.7.4.2 | 568704_._3_._peg_._1028 | -
ATP:(R)-5-diphosphomevalonate carboxy-lyase (adding ATP; isopentenyl-diphosphate-forming) | ATP + 5-diphosphomevalonate → ADP + Phosphate + CO2 + Isopentenyldiphosphate | cytosol | 4.1.1.33 | 568704_._3_._peg_._1397 | -
trans,trans-Farnesyl-diphosphate:isopentenyl-diphosphate farnesyltranstransferase | Isopentenyldiphosphate + Farnesyldiphosphate → PPi + H+ + Geranylgeranyl diphosphate | cytosol | 2.5.1.29 | (568704_._3_._peg_._2023 or 568704_._3_._peg_._2143) or 568704_._3_._peg_._2142 | -
Isopentenyl-diphosphate delta3-delta2-isomerase | Isopentenyldiphosphate ⇌ DMAPP | cytosol | 5.3.3.2 | 568704_._3_._peg_._1398 | -
Dimethylallyl-diphosphate:isopentenyl-diphosphate | Isopentenyldiphosphate + DMAPP → PPi + H+ + Geranyldiphosphate | cytosol | 2.5.1.1 | 568704_._3_._peg_._1533 | -
Geranyl-diphosphate:isopentenyl-diphosphate geranyltrans-transferase | Isopentenyldiphosphate + Geranyldiphosphate → PPi + H+ + Farnesyldiphosphate | cytosol | 2.5.1.10 | 568704_._3_._peg_._1533 or 568704_._3_._peg_._1533 | -
Undecaprenyl diphosphate synthase | 8 Isopentenyldiphosphate + Farnesyldiphosphate ⇌ 8 PPi + 8 H+ + Bactoprenyl diphosphate | cytosol | 2.5.1.31 | 568704_._3_._peg_._1479 | -
(R)-Mevalonate:NAD+ oxidoreductase (CoA-acetylating) | 2 NAD + CoA + Mevalonic acid ⇌ 2 NADH + 2 H+ + HMG-CoA | cytosol | 1.1.1.88 | 568704_._3_._peg_._1687 | -

Genes: 568704_._3_._peg_._2023, 568704_._3_._peg_._2143, 568704_._3_._peg_._2142, 568704_._3_._peg_._1398, 568704_._3_._peg_._1397, 568704_._3_._peg_._1396, 568704_._3_._peg_._1687, 568704_._3_._peg_._1533, 568704_._3_._peg_._1028, 568704_._3_._peg_._1479